# De Novo Triacylglycerol Biosynthesis TG(10:0/21:0/8:0) (SMP0026672, PW027547)

Organism: Homo sapiens
Category: Metabolite Pathway / Metabolic

## Description
A triglyceride (TG, triacylglycerol, TAG, or triacylglyceride) is an ester derived from glycerol and three fatty acids. Triglycerides are the main constituents of body fat in humans and other animals, as well as vegetable fat. They are also present in the blood to enable the bidirectional transference of adipose fat and blood glucose from the liver, and are a major component of human skin oils. (Wikipedia) De novo biosynthesis of triglycerides is also known as the phosphatidic acid pathway, and it is mainly associated with the liver and adipose tissue. All membrane-localized enzymes are coloured dark green in the image. First, dihydroxyacetone phosphate (or glycerone phosphate) from glycolysis is used by the cytosolic enzyme glycerol-3-phosphate dehydrogenase [NAD(+)] to synthesize sn-glycerol 3-phosphate. Second, the mitochondrial outer membrane enzyme glycerol-3-phosphate acyltransferase esterifies an acyl-group to the sn-1 position of sn-glycerol 3-phosphate to form 1-acyl-sn-glycerol 3-phosphate (lysophosphatidic acid or LPA). The next three steps are localized to the endoplasmic reticulum membrane. The enzyme 1-acyl-sn-glycerol-3-phosphate acyltransferase converts LPA into phosphatidic acid (1,2-diacyl-sn-glycerol 3-phosphate) by esterifying an acyl-group to the sn-2 position of the glycerol backbone. Next, magnesium-dependent phosphatidate phosphatase catalyzes the conversion of phosphatidic acid into diacylglycerol. Last, the enzyme diacylglycerol O-acyltransferase synthesizes triacylglycerol from diacylglycerol and a fatty acyl-CoA.

## Proteins
Glycerol-3-phosphate acyltransferase 1, mitochondrial (GPAM, Q9HCL2); Glycerol-3-phosphate dehydrogenase [NAD(+)], cytoplasmic (GPD1, P21695); 1-acyl-sn-glycerol-3-phosphate acyltransferase alpha (AGPAT1, Q99943); Diacylglycerol O-acyltransferase 1 (DGAT1, O75907); Phosphatidate phosphatase LPIN1 (LPIN1, Q14693)

## Metabolites
Coenzyme A; DG(10:0/21:0/0:0); Decanoyl-CoA; Dihydroxyacetone phosphate; Glycerol 3-phosphate; Heneicosanoyl-CoA; Hydrogen Ion; LPA(10:0/0:0); NAD; NADH; Octanoyl-CoA; PA(10:0/21:0); Phosphate; TG(10:0/21:0/8:0); Water

## Reactions and transport
1. NADH + Dihydroxyacetone phosphate + Hydrogen Ion => NAD + Glycerol 3-phosphate; catalyst: Glycerol-3-phosphate dehydrogenase [NAD(+)], cytoplasmic (GPD1)
2. Decanoyl-CoA + Glycerol 3-phosphate => Coenzyme A + LPA(10:0/0:0); catalyst: Glycerol-3-phosphate acyltransferase 1, mitochondrial (GPAM)
3. Heneicosanoyl-CoA + LPA(10:0/0:0) => Coenzyme A + PA(10:0/21:0); catalyst: 1-acyl-sn-glycerol-3-phosphate acyltransferase alpha (AGPAT1)
4. Water + PA(10:0/21:0) => DG(10:0/21:0/0:0) + Phosphate; catalyst: Phosphatidate phosphatase LPIN1 (LPIN1)
5. DG(10:0/21:0/0:0) + Octanoyl-CoA => Coenzyme A + TG(10:0/21:0/8:0); catalyst: Diacylglycerol O-acyltransferase 1 (DGAT1)

## Linked pathways
Glycolysis via Dihydroxyacetone phosphate

## References
PMID 18238778, PMID 21873652, PMID 16214399, PMID 8944226, PMID 24549054, PMID 7772607, PMID 14702039, PMID 17974005